Organism: Mus musculus
Category: Metabolic
Propagated by homology from PW033703

## Description
A triglyceride (TG, triacylglycerol, TAG, or triacylglyceride) is an ester derived from glycerol and three fatty acids. Triglycerides are the main constituents of body fat in humans and other animals, as well as vegetable fat. They are also present in the blood to enable the bidirectional transference of adipose fat and blood glucose from the liver, and are a major component of human skin oils (Wikipedia). De novo biosynthesis of triglycerides is also known as the phosphatidic acid pathway, and it is mainly associated with the liver and adipose tissue. All membrane-localized enzymes are coloured dark green in the image. First, dihydroxyacetone phosphate (or glycerone phosphate) from glycolysis is used by the cytosolic enzyme glycerol-3-phosphate dehydrogenase [NAD(+)] to synthesize sn-glycerol 3-phosphate. Second, the mitochondrial outer membrane enzyme glycerol-3-phosphate acyltransferase esterifies an acyl-group to the sn-1 position of sn-glycerol 3-phosphate to form 1-acyl-sn-glycerol 3-phosphate (lysophosphatidic acid or LPA). The next three steps are localized to the endoplasmic reticulum membrane. The enzyme 1-acyl-sn-glycerol-3-phosphate acyltransferase converts LPA into phosphatidic acid (1,2-diacyl-sn-glycerol 3-phosphate) by esterifying an acyl-group to the sn-2 position of the glycerol backbone. Next, magnesium-dependent phosphatidate phosphatase catalyzes the conversion of phosphatidic acid into diacylglycerol. Last, the enzyme diacylglycerol O-acyltransferase synthesizes triacylglycerol from diacylglycerol and a fatty acyl-CoA.

## Reactions and transport
1. NADH + Dihydroxyacetone phosphate + Hydrogen Ion => NAD + Glycerol 3-phosphate; enzyme: Glycerol-3-phosphate dehydrogenase [NAD(+)], cytoplasmic (Gpd1)
2. Palmityl-CoA + Glycerol 3-phosphate => Coenzyme A + LPA(16:0/0:0); enzyme: Glycerol-3-phosphate acyltransferase 1, mitochondrial (Gpam)
3. Transport: LPA(16:0/0:0) [Mitochondrial Outer Membrane] => LPA(16:0/0:0) [Endoplasmic Reticulum Membrane]
4. Dihomo-gamma-Linolenoyl-CoA + LPA(16:0/0:0) => Coenzyme A + PA(16:0/20:3(8Z,11Z,14Z)); enzyme: 1-acyl-sn-glycerol-3-phosphate acyltransferase beta (Agpat2)
5. Water + PA(16:0/20:3(8Z,11Z,14Z)) => DG(16:0/20:3(8Z,11Z,14Z)/0:0) + Phosphate; enzyme: Phosphatidate phosphatase LPIN1 (Lpin1)
6. Eicosapentaenoyl-CoA + DG(16:0/20:3(8Z,11Z,14Z)/0:0) => Coenzyme A + TG(16:0/20:3(8Z,11Z,14Z)/20:5(5Z,8Z,11Z,14Z,17Z)); enzyme: Diacylglycerol O-acyltransferase 1 (Dgat1)

## Linked pathways
Glycolysis via Dihydroxyacetone phosphate

## Proteins
Diacylglycerol O-acyltransferase 1 (Dgat1, Q9Z2A7); Glycerol-3-phosphate acyltransferase 1, mitochondrial (Gpam, Q61586); Phosphatidate phosphatase LPIN1 (Lpin1, Q91ZP3); 1-acyl-sn-glycerol-3-phosphate acyltransferase beta (Agpat2, Q8K3K7); Glycerol-3-phosphate dehydrogenase [NAD(+)], cytoplasmic (Gpd1, P13707)

## Metabolites
Coenzyme A; DG(16:0/20:3(8Z,11Z,14Z)/0:0); Dihomo-gamma-Linolenoyl-CoA; Dihydroxyacetone phosphate; Eicosapentaenoyl-CoA; Glycerol 3-phosphate; Hydrogen Ion; LPA(16:0/0:0); NAD; NADH; PA(16:0/20:3(8Z,11Z,14Z)); Palmityl-CoA; Phosphate; TG(16:0/20:3(8Z,11Z,14Z)/20:5(5Z,8Z,11Z,14Z,17Z)); Water

## References
PMID 8944226

Pathway: De Novo Triacylglycerol Biosynthesis TG(16:0/20:3(8Z,11Z,14Z)/20:5(5Z,8Z,11Z,14Z,17Z)) (SMP0065384, PW066394)